TETRAHYDROBIOPTERIN METABOLISM in [Clostridium] leptum DSM 753
Subsystem of Clostridium leptum DSM 753 (cgj-tang/MAMBO_MCMC_run), a genome-scale metabolic model of [Clostridium] leptum DSM 753. It holds 3 reactions and 1 gene.
The model file names no subsystems; reactions are grouped by the subsystem or pathway that their identifiers have in BiGG, VMH, KEGG or MetaCyc, so a group may be only a fragment of its pathway.

reaction | equation | compartment | EC | gene rule | PMID
GTP 7,8-8,9-dihydrolase Folate biosynthesis EC:3.5.4.16 | GTP + H2O -> Formamidopyrimidine nucleoside triphosphate | cytosol | 3.5.4.16 | 0000000.0.peg.27 [g275] | -
2-Amino-4-hydroxy-6-(erythro-1,2,3-trihydroxypropyl) dihydropteridine triphosphate 7,8-8,9-dihydrolase Folate biosynthesis EC:3.5.4.16 | 7,8-dihydroneopterin 3'-triphosphate(4-) + H2O -> 2,5-Diamino-6-(5-triphosphoryl-3,4-trihydroxy-2-oxopentyl)- amino-4-oxopyrimidine | cytosol | 3.5.4.16 | 0000000.0.peg.27 [g275] | -
GTP 7,8-8,9-dihydrolase Folate biosynthesis EC:3.5.4.16 | 2,5-Diaminopyrimidine nucleoside triphosphate -> 2,5-Diamino-6-(5-triphosphoryl-3,4-trihydroxy-2-oxopentyl)- amino-4-oxopyrimidine | cytosol | 3.5.4.16 | 0000000.0.peg.27 [g275] | -